One subsystem of GCA_013009555.1 (dienerlab/2026_strain_course), a genome-scale metabolic model of an organism or community that the file does not name: 3 reactions and 1 gene.

- H+ + NADH + Maleylacetate => NAD + 3-Oxoadipate in the cytosol. 3-oxoadipate:NAD+ oxidoreductase (EC 1.3.1.32), encoded by CP046176_1_517. KEGG R02988; MetaNetX MNXR107871.
- H+ + NADPH + Maleylacetate => NADP + 3-Oxoadipate in the cytosol. 3-oxoadipate:NADP+ oxidoreductase (EC 1.3.1.32), encoded by CP046176_1_517. KEGG R02989; MetaNetX MNXR107872.
- H+ + NADH + 5-Methylmaleylacetate => NAD + 2-Methyl-3-oxoadipate in the cytosol. maleylacetate reductase (EC 1.3.1.32), encoded by CP046176_1_517.

Subsystem: 4-nitrophenol degradation II